PWY-8427 in an organism or community that the file does not name
Subsystem of L_lactis_3A (DriesClose/Validation-PaRMMoSaHN), a genome-scale metabolic model of an organism or community that the file does not name. It holds 13 reactions and 3 genes.

reaction | equation | compartment | EC | gene rule | PMID
(3R)-3-Hydroxybutanoyl-[acyl-carrier-protein] hydro-lyase | (R)-3-Hydroxybutanoyl-[acyl-carrier protein] → H2O + But-2-enoyl-[acyl-carrier protein] | cytosol | 4.2.1.59, 4.2.1.58, 4.2.1.60, 4.2.1.61 | EABAIN_02765 or EABAIN_04210 | -
3-hydroxyacyl-[acyl-carrier-protein] dehydratase (n-C4:0) | (R)-3-Hydroxyacyl-[acyl-carrier protein] ⇌ H2O + But-2-enoyl-[acyl-carrier protein] | cytosol | 4.2.1.59, 4.2.1.58, 4.2.1.60, 4.2.1.61 | EABAIN_02765 or EABAIN_04210 | -
(3R)-3-Hydroxybutanoyl-[acyl-carrier-protein] hydro-lyase | D-3-Hydroxyhexanoyl-[acp] ⇌ H2O + (2E)-Hexenoyl-[acp] | cytosol | 4.2.1.59, 4.2.1.58, 4.2.1.60, 4.2.1.61 | EABAIN_02765 or EABAIN_03965 or EABAIN_04210 | -
(3R)-3-Hydroxypalmitoyl-[acyl-carrier-protein] hydro-lyase | R-3-hydroxypalmitoyl-acyl-carrierprotein- ⇌ H2O + (2E)-Hexadecenoyl-[acp] | cytosol | 4.2.1.59, 4.2.1.58, 4.2.1.60, 4.2.1.61 | EABAIN_02765 or EABAIN_03965 or EABAIN_04210 | -
(3R)-3-Hydroxybutanoyl-[acyl-carrier-protein] hydro-lyase | (R)-3-Hydroxydecanoyl-[acyl-carrier protein] ⇌ H2O + (2E)-Decenoyl-[acp] | cytosol | 4.2.1.59, 4.2.1.58, 4.2.1.60, 4.2.1.61 | EABAIN_02765 or EABAIN_03965 or EABAIN_04210 | -
(3R)-3-Hydroxybutanoyl-[acyl-carrier-protein] hydro-lyase | (R)-3-Hydroxyoctanoyl-[acyl-carrier protein] → H2O + (2E)-Octenoyl-[acp] | cytosol | 4.2.1.59, 4.2.1.58, 4.2.1.60, 4.2.1.61 | EABAIN_02765 or EABAIN_03965 or EABAIN_04210 | -
(3R)-3-Hydroxypalmitoyl-[acyl-carrier-protein] hydro-lyase | HMA ⇌ H2O + (2E)-Tetradecenoyl-[acp] | cytosol | 4.2.1.59, 4.2.1.58, 4.2.1.60, 4.2.1.61 | EABAIN_02765 or EABAIN_03965 or EABAIN_04210 | -
(3R)-3-Hydroxypalmitoyl-[acyl-carrier protein] hydro-lyase | R-3-hydroxypalmitoyl-acyl-carrierprotein- ⇌ H2O + 2-Hexadecenoyl-[acyl-carrier protein] | cytosol | 4.2.1.59, 4.2.1.58, 4.2.1.60, 4.2.1.61 | EABAIN_02765 or EABAIN_04210 | -
3-hydroxyacyl-[acyl-carrier-protein] dehydratase (n-C12:1) | (R)-3-hydroxy-cis-dodec-5-enoyl-[acyl-carrier protein] → H2O + trans-3-cis-5-dodecenoyl-[acyl-carrier protein] | cytosol | 4.2.1.59, 4.2.1.58, 4.2.1.60, 4.2.1.61 | EABAIN_02765 or EABAIN_04210 | -
3-hydroxyacyl-[acyl-carrier-protein] dehydratase (n-C14:1) | (R)-3-hydroxy-cis-myristol-7-eoyl-[acyl-carrier protein] → H2O + trans-3-cis-7-myristoleoyl-[acyl-carrier protein] | cytosol | 4.2.1.59, 4.2.1.58, 4.2.1.60, 4.2.1.61 | EABAIN_02765 or EABAIN_04210 | -
3-hydroxyacyl-[acyl-carrier-protein] dehydratase (n-C16:1) | (R)-3-hydroxy-cis-palm-9-eoyl-[acyl-carrier protein] → H2O + trans-3-cis-9-palmitoleoyl-[acyl-carrier protein] | cytosol | 4.2.1.59, 4.2.1.58, 4.2.1.60, 4.2.1.61 | EABAIN_02765 or EABAIN_04210 | -
3-hydroxyacyl-[acyl-carrier-protein] dehydratase (n-C18:0) | R-3-Hydroxyoctadecanoyl-acyl-carrierprotein- → H2O + trans-octadec-2-enoyl-[acyl-carrier protein] | cytosol | 4.2.1.59, 4.2.1.58, 4.2.1.60, 4.2.1.61 | EABAIN_02765 or EABAIN_04210 | -
3-hydroxyacyl-[acyl-carrier-protein] dehydratase (n-C18:1) | (R)-3-hydroxy-cis-vacc-11-enoyl-[acyl-carrier protein] → H2O + trans-3-cis-11-vacceoyl-[acyl-carrier protein] | cytosol | 4.2.1.59, 4.2.1.58, 4.2.1.60, 4.2.1.61 | EABAIN_02765 or EABAIN_04210 | -